NL_bin_23_pep (JianfengLiu1/Biohydrogen_GEMs_iMeta): Starch and sucrose metabolism
Organism: an organism or community that the file does not name
3 reactions and 2 genes.
The model file names no subsystems; reactions are grouped by the subsystem or pathway that their identifiers have in BiGG, VMH, KEGG or MetaCyc, so a group may be only a fragment of its pathway.

1. Alpha glucosidase (MALT), EC 3.2.1.20
   H2O + Maltose → 2 D-Glucose  (cytosol)
   Genes: NL_bin_23_GM000379

2. 1 4 alpha glucan branching enzyme  glyg4n   bglyg4n (GLBRAN3)
   Glycogen 4 units linear glucan → Branching glycogen 4 units  (cytosol)
   Genes: NL_bin_23_GM000310

3. Glycogen debranching enzyme  bglyg4n   glyg4n (GLDBRAN3)
   Branching glycogen 4 units → Glycogen 4 units linear glucan  (cytosol)

Genes: NL_bin_23_GM000310, NL_bin_23_GM000379